CS_bin_20_pep (JianfengLiu1/Biohydrogen_GEMs_iMeta): Pyrimidine metabolism
Organism: an organism or community that the file does not name
5 reactions and 2 genes.
The model file names no subsystems; reactions are grouped by the subsystem or pathway that their identifiers have in BiGG, VMH, KEGG or MetaCyc, so a group may be only a fragment of its pathway.

- DCMP + H2O + H+ → DUMP + Ammonium in the cytosol. DCMP deaminase (EC 3.5.4.12), encoded by CS_bin_20_GM001768.
- DUMP + H+ + 5,10-Methylenetetrahydrofolate + NADPH → DTMP + NADP+ + 5,6,7,8-Tetrahydrofolate in the cytosol. Thymidylate synthase (FAD dependent) (EC 2.1.1.148), no gene assigned.
- 5,6-dihydrouracil + H2O → N-Carbamoyl-beta-alanine + H+ in the cytosol. Dihydropyrimidinase (EC 3.5.2.2), no gene assigned.
- N-Carbamoyl-beta-alanine + H2O + 2 H+ → Beta-Alanine + CO2 + Ammonium in the cytosol. Beta-ureidopropionase (EC 3.5.1.6), encoded by CS_bin_20_GM001998.
- Cytosine + Alpha-D-Ribose 1-phosphate ⇌ Cytidine + Phosphate in the cytosol. Pyrimidine-nucleoside phosphorylase (cytosine) (EC 2.4.2.2), no gene assigned.